One subsystem of blankName (saracardoso/Metabolic_Models), a genome-scale metabolic model of Homo sapiens: 73 reactions and 92 genes.

1. MAR01644, EC 4.2.1.107
   3alpha,7alpha,12alpha-trihydroxy-5beta-cholest-24-enoyl-CoA + H2O => (24R,25R)3alpha,7alpha,12alpha,24-tetrahydroxy-5beta-cholestanoyl-CoA  (mitochondria)
   Genes: ACAA1 and EHHADH and HSD17B4
   Evidence: PMID 10709654

2. MAR01651, EC 1.1.1.35, 1.1.1.211
   (24R,25R)3alpha,7alpha,12alpha,24-tetrahydroxy-5beta-cholestanoyl-CoA + NAD+ <=> 3alpha,7alpha,12alpha-trihydroxy-5beta-24-oxocholestanoyl-CoA + H+ + NADH  (mitochondria)
   Genes: HSD17B10 and HADHA and HADH
   Evidence: PMID 10709654

3. MAR01920, EC 3.1.6.2
   cholesterol-sulfate + H2O => cholesterol + H+ + sulfate  (cytosol)
   Genes: STS
   Evidence: PMID 1606923, 10049998 Closed in the default model.

4. MAR01924
   cholesterol + STAR => cholesterol-STAR  (cytosol)
   Genes: STARD7 or STARD8 or STARD13 or STAR or STARD9 or STARD4 or STARD5 or STARD6 or STARD10
   Evidence: PMID 15897605 Closed in the default model.

5. MAR01926
   cholesterol-STAR => cholesterol + STAR  (mitochondria)
   Evidence: PMID 16973755 Closed in the default model.

6. MAR01927, EC 1.14.13.-
   cholesterol + H+ + NADPH + O2 => 22beta-hydroxycholesterol + H2O + NADP+  (mitochondria)
   Genes: COQ6 or CYP2E1 or CYP4V2
   Evidence: PMID 9578606, 3024157 Closed in the default model.

7. MAR01928, EC 1.14.15.16
   22beta-hydroxycholesterol + H+ + NADPH + O2 => 20alpha,22beta dihydroxycholesterol + H2O + NADP+  (mitochondria)
   Genes: CYP11A1
   Evidence: PMID 3024157, 9578606 Closed in the default model.

8. MAR01929, EC 1.14.15.16
   20alpha,22beta dihydroxycholesterol + H+ + NADPH + O2 => 2 H2O + isocaproic-aldehyde + NADP+ + pregnenolone  (mitochondria)
   Genes: CYP11A1
   Evidence: PMID 9578606, 3024157 Closed in the default model.

9. MAR07935, EC 1.14.15.6
   cholesterol + H+ + NADPH + 2 O2 => 2 H2O + isocaproic-aldehyde + NADP+ + pregnenolone  (mitochondria)
   Genes: CYP11A1

10. Formation of 21-hydroxypregnenolone, EC 1.14.99.10
   H+ + NADPH + O2 + pregnenolone => 21-hydroxypregnenolone + H2O + NADP+  (cytosol)
   Genes: CYP21A2

11. Formation of 11-deoxycorticosterone, EC 1.1.1.145, 5.3.3.1
   21-hydroxypregnenolone + NAD+ => 11-deoxycorticosterone + H+ + NADH  (cytosol)
   Genes: HSD3B1 or HSD3B2 Closed in the default model.

12. MAR01948, EC 1.14.99.10
   17alpha-hydroxypregnenolone + H+ + NADPH + O2 => 17alpha,21-dihydroxypregnenolone + H2O + NADP+  (cytosol)
   Genes: CYP21A2

13. MAR01949, EC 1.1.1.145, 5.3.3.1
   17alpha,21-dihydroxypregnenolone + NAD+ => 11-deoxycortisol + H+ + NADH  (cytosol)
   Genes: HSD3B1 or HSD3B2

14. MAR01990, EC 1.14.99.10
   cortisol + H2O + NADP+ => 21-deoxycortisol + H+ + NADPH + O2  (cytosol)
   Genes: CYP21A2

15. MAR01991, EC 1.14.99.9
   21-deoxycortisol + H2O + NADP+ => 11beta-hydroxyprogesterone + H+ + NADPH + O2  (cytosol)
   Genes: CYP17A1

16. MAR01992, EC 1.14.99.10
   11beta-hydroxyprogesterone + H+ + NADPH + O2 => corticosterone + H2O + NADP+  (cytosol)
   Genes: CYP21A2

17. MAR02003, EC 1.1.1.213
   3alpha-hydroxy-5alpha-pregnan-20-one + NADP+ <=> 5alpha-pregnane-3,20-dione + H+ + NADPH  (cytosol)
   Genes: AKR1C2 or AKR1C1 or AKR1C3 or AKR1C4

18. MAR02002, EC 1.3.1.30
   5alpha-pregnane-3,20-dione + NADP+ <=> H+ + NADPH + progesterone  (cytosol)
   Genes: SRD5A3 or SRD5A1 or SRD5A2

19. MAR01993, EC 1.14.15.4
   H+ + NADPH + O2 + progesterone => 11beta-hydroxyprogesterone + H2O + NADP+  (cytosol)
   Genes: CYP11B1 or CYP11B2 Closed in the default model.

20. MAR02007, EC 1.14.99.10
   H+ + NADPH + O2 + progesterone => 11-deoxycorticosterone + H2O + NADP+  (cytosol)
   Genes: CYP21A2
   Evidence: PMID 3487786, 3038528

21. MAR07976
   H+ + NADPH + progesterone => 20alpha-hydroxy-4-pregnen-3-one + NADP+  (cytosol)
   Genes: AKR1C1

22. MAR10066
   20alpha-hydroxy-4-pregnen-3-one + NAD+ => H+ + NADH + progesterone  (cytosol)
   Genes: AKR1C1
   Evidence: PMID 11013348, 6935192, 10557352, 8172618

23. MAR02004, EC 1.1.1.50
   5alpha-pregnane-3,20-dione + H+ + NADH <=> allopregnanolone + NAD+  (cytosol)
   Genes: AKR1C4
   Evidence: PMID 12416991

24. MAR02005, EC 1.14.99.10
   allopregnanolone + H+ + NADH + O2 => 21-hydroxyallopregnanolone + H2O + NAD+  (cytosol)
   Genes: CYP21A2
   Evidence: PMID 12376740

25. MAR02009, EC 1.14.15.4
   11-deoxycorticosterone + H+ + NADPH + O2 => corticosterone + H2O + NADP+  (mitochondria)
   Genes: CYP11B1 or CYP11B2
   Evidence: PMID 2592361, 1741400 Closed in the default model.

26. MAR02010, EC 1.14.15.5
   corticosterone + H+ + NADPH + O2 => 18-hydroxycorticosterone + H2O + NADP+  (mitochondria)
   Genes: CYP11B2
   Evidence: PMID 2592361, 2256920 Closed in the default model.

27. MAR02011, EC 1.14.15.5
   18-hydroxycorticosterone + H+ + NADPH + O2 => aldosterone + 2 H2O + NADP+  (mitochondria)
   Genes: CYP11B2
   Evidence: PMID 2592361, 2256920 Closed in the default model.

28. MAR04766, EC 2.4.1.17
   bilirubin + 2 UDP-glucuronate => bilirubin-bisglucuronoside + 2 UDP  (endoplasmic reticulum)
   Genes: UGT2B10 or UGT2A3 or UGT2B28 or UGT3A1 or UGT2B4 or UGT1A6 or UGT3A2 or UGT2B7 or UGT2A1 or UGT2B15 or UGT2B17 or UGT2B11 or UGT1A5 or UGT1A9 or UGT1A1 or UGT1A8 or UGT1A10 or UGT1A3 or UGT1A7 or UGT1A4
   Evidence: PMID 10575553, 12920162, 16399341 Closed in the default model.

29. MAR06795, EC 1.11.1.8
   2 3,5-diiodo-L-tyrosine + H2O2 => dehydroalanine + 2 H2O + thyroxine  (cytosol)
   Genes: TPO Closed in the default model.

30. MAR06796, EC 1.11.1.8
   3,5-diiodo-L-tyrosine + 3-iodo-L-tyrosine + H2O2 => dehydroalanine + 2 H2O + triiodothyronine  (cytosol)
   Genes: TPO Closed in the default model.

31. MAR07930, EC 5.3.3.1
   NAD+ + pregnenolone => H+ + NADH + progesterone  (cytosol)
   Genes: HSD3B1 or HSD3B2 Closed in the default model.

32. MAR07934, EC 1.14.15.5
   11-deoxycorticosterone + H+ + NADPH + 2 O2 => aldosterone + 2 H2O + NADP+  (mitochondria)
   Genes: CYP11B2

33. MAR07936, EC 1.14.99.9
   17alpha-hydroxypregnenolone + H+ + NADPH + 0.5 O2 => acetaldehyde + dehydroepiandrosterone + H2O + NADP+  (endoplasmic reticulum)
   Genes: CYP17A1 Closed in the default model.

34. MAR07954, EC 5.3.3.1
   dehydroepiandrosterone + NAD+ => 4-androstene-3,17-dione + H+ + NADH  (endoplasmic reticulum)
   Genes: HSD3B1 or HSD3B2 Closed in the default model.

35. MAR07940
   4-androstene-3,17-dione + NADPH + 2 O2 => estrone + formate + 2 H2O + NADP+  (endoplasmic reticulum)
   Genes: CYP3A43 or CYP2D6 or CYP3A5 or CYP2C18 or CYP2E1 or CYP2J2 or CYP19A1 or CYP1B1 or CYP2C9 or CYP2C8 or CYP1A1 or CYP1A2 or CYP4B1 or CYP2U1 or CYP3A4 or CYP3A7 or CYP2S1 or CYP4F11 or CYP4Z1 or CYP4F12 or CYP4X1 or CYP4F8 or CYP2B6 or CYP2F1 or CYP2A13 or CYP2A7 or CYP2A6 or CYP3A7-CYP3A51P Closed in the default model.

36. MAR07962, EC 2.4.1.17
   estrone + UDP-glucuronate => estrone-glucuronide + UDP  (endoplasmic reticulum)
   Genes: UGT1A1 or UGT1A8 or UGT1A10 Closed in the default model.

37. MAR07968, EC 1.1.1.62, 1.1.1.64
   estrone + H+ + NADH => estradiol-17beta + NAD+  (endoplasmic reticulum)
   Genes: HSD17B6 or HSD17B2 or HSD17B1 or HSD17B7 or HSD17B12 or HSD17B11 or HSD17B8 Closed in the default model.

38. MAR07648, EC 2.4.1.17
   estradiol-17beta + UDP-glucuronate => estradiol-17beta 3-glucuronide + UDP  (endoplasmic reticulum)
   Genes: UGT2B10 or UGT2A3 or UGT2B28 or UGT3A1 or UGT2B4 or UGT1A6 or UGT3A2 or UGT2B7 or UGT2A1 or UGT2B15 or UGT2B17 or UGT2B11 or UGT1A5 or UGT1A9 or UGT1A1 or UGT1A8 or UGT1A10 or UGT1A3 or UGT1A7 or UGT1A4

39. ESTRr
   estradiol-17beta + H+ + NADPH + O2 => estriol + H2O + NADP+  (endoplasmic reticulum) Closed in the default model.

40. MAR07984, EC 2.4.1.17
   estriol + UDP-glucuronate => 16-glucuronide-estriol + UDP  (endoplasmic reticulum)
   Genes: UGT2B28 or UGT2B4 or UGT1A1 or UGT1A8 or UGT1A10

41. MAR02041, EC 1.1.1.62, 1.1.1.64
   estrone [endoplasmic reticulum] + H+ [cytosol] + NADPH [endoplasmic reticulum] => estradiol-17beta [endoplasmic reticulum] + NADP+ [endoplasmic reticulum]
   Genes: HSD17B6 or HSD17B2 or HSD17B1 or HSD17B7 or HSD17B12 or HSD17B11 or HSD17B8
   Evidence: PMID 19027824 Closed in the default model.

42. Testicular 17-Beta-Hydroxysteroid Dehydrogenase, EC 1.1.1.62
   estrone + H+ + NADPH => estradiol-17beta + NADP+  (endoplasmic reticulum)
   Genes: HSD17B7
   Evidence: PMID 12732193

43. MAR07955, EC 1.1.1.239
   4-androstene-3,17-dione + H+ + NADH => NAD+ + testosterone  (endoplasmic reticulum)
   Genes: HSD17B6 or HSD17B2 or HSD17B8 Closed in the default model.

44. MAR07941
   NADPH + 2 O2 + testosterone => estradiol-17beta + formate + 2 H2O + NADP+  (endoplasmic reticulum)
   Genes: CYP3A43 or CYP2D6 or CYP3A5 or CYP2C18 or CYP2E1 or CYP2J2 or CYP19A1 or CYP1B1 or CYP2C9 or CYP2C8 or CYP1A1 or CYP1A2 or CYP4B1 or CYP2U1 or CYP3A4 or CYP3A7 or CYP2S1 or CYP4F11 or CYP4Z1 or CYP4F12 or CYP4X1 or CYP4F8 or CYP2B6 or CYP2F1 or CYP2A13 or CYP2A7 or CYP2A6 or CYP3A7-CYP3A51P Closed in the default model.

45. MAR07957, EC 1.14.14.1
   H+ + NADPH + O2 + testosterone => 19-hydroxytestosterone + H2O + NADP+  (endoplasmic reticulum)
   Genes: CYP3A43 or CYP2D6 or CYP3A5 or CYP2C18 or CYP2E1 or CYP2J2 or CYP19A1 or CYP1B1 or CYP2C9 or CYP2C8 or CYP1A1 or CYP1A2 or CYP4B1 or CYP2U1 or CYP3A4 or CYP3A7 or CYP2C19 or CYP2S1 or CYP4F11 or CYP4Z1 or CYP4F12 or CYP4X1 or CYP4F8 or CYP2B6 or CYP2F1 or CYP2A13 or CYP2A7 or CYP2A6 or CYP3A7-CYP3A51P Closed in the default model.

46. MAR07958, EC 1.14.14.1
   H+ + NADPH + O2 + testosterone => 6beta-hydroxytestosterone + H2O + NADP+  (endoplasmic reticulum)
   Genes: CYP3A7 or CYP3A7-CYP3A51P Closed in the default model.

47. MAR07959, EC 2.4.1.17
   testosterone + UDP-glucuronate => testosterone glucuronide + UDP  (endoplasmic reticulum)
   Genes: UGT2B28 or UGT2B7 or UGT2B17 or UGT1A1 or UGT1A8 or UGT1A10

48. MAR07939, EC 5.3.3.1
   17alpha-hydroxypregnenolone + NAD+ => 17alpha-hydroxyprogesterone + H+ + NADH  (endoplasmic reticulum)
   Genes: HSD3B1 or HSD3B2 Closed in the default model.

49. MAR07928, EC 1.14.99.10
   17alpha-hydroxyprogesterone + H+ + NADPH + O2 => 11-deoxycortisol + H2O + NADP+  (endoplasmic reticulum)
   Genes: CYP21A2

50. MAR07938, EC 1.14.99.9
   17alpha-hydroxyprogesterone + H+ + NADPH + 0.5 O2 => 4-androstene-3,17-dione + acetaldehyde + H2O + NADP+  (endoplasmic reticulum)
   Genes: CYP17A1 Closed in the default model.

51. MAR07942, EC 1.1.1.146
   cortisone + H+ + NADPH <=> cortisol + NADP+  (endoplasmic reticulum)
   Genes: HSD11B1

52. RE2768R, EC 2.3.1.65
   cortisol + H+ + NADPH => 11beta-hydroxyandrost-4-ene-3,17-dione + acetaldehyde + H2O + NADP+  (endoplasmic reticulum)
   Genes: CYP17A1
   Evidence: PMID 10049998

53. MAR07943, EC 1.1.1.-
   cortisone + H+ + NADH => cortisol + NAD+  (endoplasmic reticulum)
   Genes: HSD11B2 Closed in the default model.

54. MAR07945, EC 3.1.6.2
   estrone 3-sulfate + H2O => estrone + H+ + sulfate  (endoplasmic reticulum)
   Genes: STS Closed in the default model.

55. MAR07948, EC 3.1.6.2
   H2O + pregnenolone sulfate => H+ + pregnenolone + sulfate  (endoplasmic reticulum)
   Genes: STS Closed in the default model.

56. MAR07931, EC 5.3.3.1
   NAD+ + pregnenolone => H+ + NADH + progesterone  (endoplasmic reticulum)
   Genes: HSD3B1 or HSD3B2

57. MAR07932, EC 1.14.99.10
   H+ + NADPH + O2 + progesterone => 11-deoxycorticosterone + H2O + NADP+  (endoplasmic reticulum)
   Genes: CYP21A2

58. MAR07937, EC 1.14.99.9
   H+ + NADPH + O2 + progesterone => 17alpha-hydroxyprogesterone + H2O + NADP+  (endoplasmic reticulum)
   Genes: CYP17A1 Closed in the default model.

59. MAR07950, EC 3.1.6.2
   cholesterol-sulfate + H2O => cholesterol + H+ + sulfate  (endoplasmic reticulum)
   Genes: STS Closed in the default model.

60. MAR07952, EC 3.1.6.2
   dehydroepiandrosterone sulfate + H2O => dehydroepiandrosterone + H+ + sulfate  (endoplasmic reticulum)
   Genes: STS Closed in the default model.

61. MAR07965, EC 2.4.1.17
   androsterone + UDP-glucuronate => androsterone-glucuronide + UDP  (endoplasmic reticulum)
   Genes: UGT2B28 or UGT2B7 or UGT2B17 or UGT1A1 or UGT1A8 or UGT1A10

62. MAR07970, EC 1.1.1.270
   androsterone + H+ + NADPH + 1.5 O2 => 16alpha-hydroxydehydroepiandrosterone + 2 H2O + NADP+  (endoplasmic reticulum)
   Genes: HSD17B7

63. MAR07971, EC 5.3.3.1
   16alpha-hydroxydehydroepiandrosterone + H+ + NADH => 5alpha-androstane-3,17-dione + H2O + NAD+  (endoplasmic reticulum)
   Genes: HSD3B1 or HSD3B2 Closed in the default model.

64. MAR07972, EC 5.3.3.1
   16alpha-hydroxydehydroepiandrosterone + H+ + NADPH => 5alpha-androstane-3,17-dione + H2O + NADP+  (endoplasmic reticulum)
   Genes: HSD3B1 or HSD3B2 Closed in the default model.

65. MAR07973, EC 5.3.3.1
   17alpha-hydroxypregnenolone + NAD+ => 17alpha-hydroxyprogesterone + H+ + NADH  (cytosol)
   Genes: HSD3B1 or HSD3B2 Closed in the default model.

66. MAR01989, EC 1.14.15.4
   17alpha-hydroxyprogesterone + H+ + NADPH + O2 => 21-deoxycortisol + H2O + NADP+  (cytosol)
   Genes: CYP11B1 or CYP11B2 Closed in the default model.

67. MAR07974, EC 2.8.2.14
   5-alpha-dihydrotestosterone + PAPS => 5alpha-dihydrotestosterone-sulfate + H+ + PAP  (cytosol)
   Genes: SULT2A1

68. MAR07978, EC 2.8.2.14
   PAPS + testosterone => H+ + PAP + testosterone sulfate  (cytosol)
   Genes: SULT2A1

69. MAR07980, EC 2.4.1.17
   etiocholanolone + UDP-glucuronate => etiocholan-3alpha-ol-17-one 3-glucuronide + UDP  (endoplasmic reticulum)
   Genes: UGT1A1 or UGT1A8 or UGT1A10

70. MAR07987, EC 2.4.1.17
   5-alpha-dihydrotestosterone + UDP-glucuronate => 5alpha-dihydrotestosterone-glucuronide + UDP  (endoplasmic reticulum)
   Genes: UGT2B28 or UGT2B4 or UGT1A1 or UGT1A8 or UGT1A10

71. UDP-Glucuronosyltransferase 1-10 Precursor, Microsomal, EC 2.4.1.17
   bilirubin + UDP-glucuronate => bilirubin-monoglucuronoside + UDP  (endoplasmic reticulum)
   Genes: UGT1A8
   Evidence: PMID 7945246 Closed in the default model.

72. Hydroxylation of Androst-4-Ene-3, 17-Dione, EC 1.14.14.1
   4-androstene-3,17-dione + H+ + NADPH + O2 => H2O + NADP+ + 19-Hydroxyandrost-4-Ene-3,17-Dione  (cytosol)
   Genes: CYP2D6
   Evidence: PMID 21962087 Closed in the default model.

73. ESTR2r, EC 6.2.1.2
   16alpha-hydroxyestrone + H+ + NADH => estriol + NAD+  (endoplasmic reticulum) Closed in the default model.

Subsystem: Steroid metabolism